Cardiolipin Biosynthesis CL(i-13:0/i-13:0/18:0/a-25:0) (SMP0382546)

Organism: Homo sapiens
Category: Metabolite Pathway / Metabolic

Reactions among these elements:
1. Dihydroxyacetone phosphate + NADH => Glycerol 3-phosphate + NAD; catalysed by Glycerol-3-phosphate dehydrogenase [NAD(+)], cytoplasmic (GPD1)
2. Isotridecanoyl-CoA + Glycerol 3-phosphate => Coenzyme A + LysoPA(i-13:0/0:0); catalysed by Glycerol-3-phosphate acyltransferase (GPAM)
3. LysoPA(i-13:0/0:0) + Isotridecanoyl-CoA => PA(i-13:0/i-13:0) + Coenzyme A; catalysed by 1-Acyl-sn-glycerol-3-phosphate acyltransferase epsilon (AGPAT5)
4. Cytidine triphosphate + PA(i-13:0/i-13:0) => Pyrophosphate + CDP-DG(i-13:0/i-13:0); catalysed by Phosphatidate cytidylyltransferase 2 (CDS2)
5. CDP-DG(i-13:0/i-13:0) + Glycerol 3-phosphate => PGP(i-13:0/i-13:0) + Cytidine monophosphate; catalysed by CDP-diacylglycerol--glycerol-3-phosphate 3-phosphatidyltransferase, mitochondrial (PGS1)

Proteins:
Glycerol-3-phosphate dehydrogenase [NAD(+)], cytoplasmic (GPD1, P21695); 1-Acyl-sn-glycerol-3-phosphate acyltransferase epsilon (AGPAT5, Q9NUQ2); Phosphatidate cytidylyltransferase 2 (CDS2, O95674); CDP-diacylglycerol--glycerol-3-phosphate 3-phosphatidyltransferase, mitochondrial (PGS1, Q32NB8); Phosphatidylglycerophosphatase and protein-tyrosine phosphatase 1 (PTPMT1, Q8WUK0); Cardiolipin synthase (CRLS1, Q9UJA2); Glycerol-3-phosphate acyltransferase

Genes in the diagram:
GPAM

Metabolites:
CDP-DG(i-13:0/i-13:0); Coenzyme A; Cytidine monophosphate; Cytidine triphosphate; Dihydroxyacetone phosphate; Glycerol 3-phosphate; Hydrogen Ion; Isotridecanoyl-CoA; LysoPA(i-13:0/0:0); NAD; NADH; PA(i-13:0/i-13:0); PG(16:0/16:0); PGP(i-13:0/i-13:0); Phosphate; Pyrophosphate; Water

Summary:
Cardiolipin (CL) is an important component of the inner mitochondrial membrane where it constitutes about 20% of the total lipid composition. It is essential for the optimal function of numerous enzymes that are involved in mitochondrial energy metabolism (Wikipedia). Cardiolipin biosynthesis occurs mainly in the mitochondria, but there also exists an alternative synthesis route for CDP-diacylglycerol that takes place in the endoplasmic reticulum. This second route may supplement this pathway. All membrane-localized enzymes are coloured dark green in the image. First, dihydroxyacetone phosphate (or glycerone phosphate) from glycolysis is used by the cytosolic enzyme glycerol-3-phosphate dehydrogenase [NAD(+)] to synthesize sn-glycerol 3-phosphate. Second, the mitochondrial outer membrane enzyme glycerol-3-phosphate acyltransferase esterifies an acyl-group to the sn-1 position of sn-glycerol 3-phosphate to form 1-acyl-sn-glycerol 3-phosphate (lysophosphatidic acid or LPA). Third, the enzyme 1-acyl-sn-glycerol-3-phosphate acyltransferase converts LPA into phosphatidic acid (PA or 1,2-diacyl-sn-glycerol 3-phosphate) by esterifying an acyl-group to the sn-2 position of the glycerol backbone. PA is then transferred to the inner mitochondrial membrane to continue cardiolipin synthesis. Fourth, magnesium-dependent phosphatidate cytidylyltransferase catalyzes the conversion of PA into CDP-diacylglycerol. Fifth, CDP-diacylglycerol--glycerol-3-phosphate 3-phosphatidyltransferase synthesizes phosphatidylglycerophosphate (PGP). Sixth, phosphatidylglycerophosphatase and protein-tyrosine phosphatase dephosphorylates PGP to form phosphatidylglycerol (PG). Last, cardiolipin synthase catalyzes the synthesis of cardiolipin by transferring a phosphatidyl group from a second CDP-diacylglycerol to PG. It requires a divalent metal cation cofactor.

References:
PMID 16678169, PMID 21173190, PMID 22409430, PMID 18238778, PMID 16460752, PMID 24549054, PMID 7772607, PMID 14702039, PMID 17974005